Pentose and glucuronate interconversions in Leuconostoc mesenteroides subsp. cremoris ATCC 19254
Subsystem of AGORA 1.03 Leuconostoc mesenteroides subsp. cremoris ATCC 19254, a genome-scale metabolic model of Leuconostoc mesenteroides subsp. cremoris ATCC 19254. It holds 6 reactions and 7 genes.

1. arabinose-5-phosphate isomerase, EC 5.3.1.13
   D-ribulose 5-phosphate(2-) <-> D-Arabinose 5-phosphate  (cytosol)
   Genes: 586220.3.peg.893

2. L-arabinitol:NADP oxidoreductase
   L-arabinitol + NADP+ <-> L-arabinose + H+ + NADPH  (cytosol)
   Genes: 586220.3.peg.1133 or 586220.3.peg.904

3. L-ribulose-5-phosphate 3-epimerase
   L-Ribulose 5-phosphate <-> L-Xylulose 5-phosphate  (cytosol)
   Genes: 586220.3.peg.329

4. L-ribulose-phosphate 4-epimerase, EC 5.1.3.4
   L-Ribulose 5-phosphate <-> D-xylulose 5-phosphate(2-)  (cytosol)
   Genes: 586220.3.peg.1168

5. UDPglucoseNAD+ oxidoreductase
   H2O + 2 NAD+ + UDPglucose <-> 3 H+ + 2 NADH + UDP-D-glucuronate  (cytosol)
   Genes: 586220.3.peg.1696

6. xylose isomerase, EC 5.3.1.5
   aldehydo-D-xylose <-> D-xylulose  (cytosol)
   Genes: 586220.3.peg.1293